Metabolic pathways - Corynebacterium pseudotuberculosis I19 (part 4 of 5)
KEGG pathway cpx01100
Organism: Corynebacterium pseudotuberculosis I19 (Prokaryotes > Bacteria > Actinomycetota > Corynebacterium)
Derived from the reference map by orthology, which does not show that the pathway is active here.

Further reactions:
* Geranylgeranyl diphosphate <=> Prephytoene diphosphate. 2 Geranylgeranyl diphosphate <=> Diphosphate + Prephytoene diphosphate (R02065, EC 2.5.1.32). Catalysed by 15-cis-phytoene synthase: CPI19_10510.
* Prephytoene diphosphate <=> 15-cis-Phytoene. Prephytoene diphosphate <=> Diphosphate + 15-cis-Phytoene (R04218, EC 2.5.1.32). Catalysed by 15-cis-phytoene synthase: CPI19_10510.
* Dolichyl phosphate D-mannose + [Protein]-L-serine <=> (Man)1 (Ser/Thr)1. Dolichyl phosphate D-mannose + [Protein]-L-serine <=> Dolichyl phosphate + G13027 (R07620, EC 2.4.1.109). Catalysed by dolichyl-phosphate-mannose-protein mannosyltransferase: CPI19_08130.
* 5-Oxopentanoate <=> Glutarate. 5-Oxopentanoate + NAD+ + H2O <=> Glutarate + NADH + H+ (R02401, EC 1.2.1.20). Catalysed by succinate-semialdehyde dehydrogenase / glutarate-semialdehyde dehydrogenase: CPI19_08300, CPI19_09785.
* D-Glycerate <=> 2-Phospho-D-glycerate. D-Glycerate + ATP <=> 2-Phospho-D-glycerate + ADP (R08572, EC 2.7.1.165). Catalysed by glycerate 2-kinase: CPI19_04745.
* 2-Phosphoglycolate <=> Glycolate. 2-Phosphoglycolate + H2O <=> Glycolate + Orthophosphate (R01334, EC 3.1.3.18). Catalysed by phosphoglycolate phosphatase: CPI19_04000.
* Thiamin monophosphate <=> Thiamin diphosphate. ATP + Thiamin monophosphate <=> ADP + Thiamin diphosphate (R00617, EC 2.7.4.16). Catalysed by thiamine-monophosphate kinase: CPI19_06910.
* 2-Methoxy-6-all-trans-polyprenyl-1,4-benzoquinol <=> 5-Methoxy-2-methyl-3-(all-trans-polyprenyl)benzene-1,4-diol. S-Adenosyl-L-methionine + 2-Methoxy-6-all-trans-polyprenyl-1,4-benzoquinol <=> S-Adenosyl-L-homocysteine + 5-Methoxy-2-methyl-3-(all-trans-polyprenyl)benzene-1,4-diol (R09737, EC 2.1.1.201). Catalysed by demethylmenaquinone methyltransferase / 2-methoxy-6-polyprenyl-1,4-benzoquinol methylase: CPI19_01540.
* UDP-glucose <=> UDP-glucuronate. UDP-glucose + H2O + 2 NAD+ <=> UDP-glucuronate + 2 NADH + 2 H+ (R00286, EC 1.1.1.22). Catalysed by UDPglucose 6-dehydrogenase: CPI19_09770.
* L-Homocysteine <=> L-Methionine. 5-Methyltetrahydrofolate + L-Homocysteine <=> Tetrahydrofolate + L-Methionine (R00946, EC 2.1.1.13). Catalysed by 5-methyltetrahydrofolate--homocysteine methyltransferase: metH (CPI19_06230).
* Nicotinate D-ribonucleotide <=> Deamino-NAD+. ATP + Nicotinate D-ribonucleotide <=> Diphosphate + Deamino-NAD+ (R03005, EC 2.7.7.18). Catalysed by nicotinate-nucleotide adenylyltransferase: CPI19_03570.
* Deamino-NAD+ <=> NAD+. ATP + Deamino-NAD+ + Ammonia <=> AMP + Diphosphate + NAD+ (R00189, EC 6.3.1.5). Catalysed by NAD+ synthase: nadE (CPI19_03070).
* (Z)-But-2-ene-1,2,3-tricarboxylate <=> (2S,3R)-3-Hydroxybutane-1,2,3-tricarboxylate. (2S,3R)-3-Hydroxybutane-1,2,3-tricarboxylate <=> (Z)-But-2-ene-1,2,3-tricarboxylate + H2O (R04425, EC 4.2.1.99). Catalysed by aconitate hydratase A / 2-methylisocitrate dehydratase: acnA.
* L-Leucine <=> 4-Methyl-2-oxopentanoate. L-Leucine + 2-Oxoglutarate <=> 4-Methyl-2-oxopentanoate + L-Glutamate (R01090, EC 2.6.1.42). Catalysed by branched-chain amino acid aminotransferase: CPI19_04295.
* Pyruvate <=> L-Alanine. L-Alanine + 2-Oxoglutarate <=> Pyruvate + L-Glutamate (R00258, EC 2.6.1.2). Catalysed by alanine-synthesizing transaminase: CPI19_09740.
* Anthraniloyl-CoA <=> 2-Methylquinolin-4-ol. Anthraniloyl-CoA + 2 Malonyl-CoA <=> 2-Methylquinolin-4-ol + 3 CO2 + 3 CoA (R12049, EC 2.3.1.-). Catalysed by acyl carrier protein: CPI19_03960.
* Indoleglycerol phosphate <=> Indole. Indoleglycerol phosphate <=> Indole + D-Glyceraldehyde 3-phosphate (R02340, EC 4.2.1.20). Catalysed by tryptophan synthase alpha chain: trpA; tryptophan synthase beta chain: trpB.
* Nitrite <=> Nitric oxide. Nitric oxide + H2O + Ferricytochrome c <=> Nitrite + Ferrocytochrome c + H+ (R00783, EC 1.7.2.1). Catalysed by nitrite reductase (NO-forming): CPI19_02820.
* Nitrite <=> Nitric oxide. Nitric oxide + H2O + Oxidized azurin <=> Nitrite + Reduced azurin + H+ (R00785, EC 1.7.2.1). Catalysed by nitrite reductase (NO-forming): CPI19_02820.
* Nitric oxide <=> Nitrous oxide. 2 Nitric oxide + 2 Ferrocytochrome c + 2 H+ <=> Nitrous oxide + 2 Ferricytochrome c + H2O (R00294, EC 1.7.2.5). Catalysed by nitric oxide reductase subunit B: CPI19_00655.
* 2-Oxo-3-hydroxy-4-phosphobutanoate <=> O-Phospho-4-hydroxy-L-threonine. O-Phospho-4-hydroxy-L-threonine + 2-Oxoglutarate <=> 2-Oxo-3-hydroxy-4-phosphobutanoate + L-Glutamate (R05085, EC 2.6.1.52). Catalysed by phosphoserine aminotransferase: serC.
* Thiamin monophosphate <=> Thiamine. Thiamin monophosphate + H2O <=> Thiamine + Orthophosphate (R02135, EC 3.1.3.100). Catalysed by ribosome biogenesis GTPase / thiamine phosphate phosphatase: rsgA (CPI19_02650).
* L-Threonine <=> 2-Oxobutanoate. L-Threonine <=> 2-Oxobutanoate + Ammonia (R00996, EC 4.3.1.19). Catalysed by threonine dehydratase: ilvA (CPI19_04585).
* Pimelate <=> Pimeloyl-CoA. ATP + Pimelate + CoA <=> AMP + Diphosphate + Pimeloyl-CoA (R03209, EC 6.2.1.14). Catalysed by 6-carboxyhexanoate--CoA ligase: CPI19_05570.
* Ammonia <=> L-Glutamine. ATP + L-Glutamate + Ammonia <=> ADP + Orthophosphate + L-Glutamine (R00253, EC 6.3.1.2). Catalysed by glutamine synthetase: CPI19_04055, glnA (CPI19_04235).
* (2R)-3-Sulfolactate <=> 3-Sulfopyruvate. (2R)-3-Sulfolactate + NAD+ <=> 3-Sulfopyruvate + NADH + H+ (R07136, EC 1.1.1.37). Catalysed by malate dehydrogenase: CPI19_03490.
* Ascorbate <=> L-Ascorbate 6-phosphate. Protein N(pi)-phospho-L-histidine + Ascorbate <=> Protein histidine + L-Ascorbate 6-phosphate (R07671, EC 2.7.1.194). Catalysed by ascorbate PTS system EIIA or EIIAB component: CPI19_00415; ascorbate PTS system EIIC component: CPI19_00420.
* Adenylated molybdopterin <=> Molybdoenzyme molybdenum cofactor. Adenylated molybdopterin + Molybdate <=> Molybdoenzyme molybdenum cofactor + AMP + H2O (R09735, EC 2.10.1.1). Catalysed by molybdopterin molybdotransferase: CPI19_08155.
* L-Serine <=> Pyruvate. L-Serine <=> Pyruvate + Ammonia (R00220, EC 4.3.1.17, 4.3.1.19). Catalysed by L-serine dehydratase: CPI19_01870, CPI19_05675; threonine dehydratase: ilvA.
* 8-Amino-7-(carboxyamino)nonanoate <=> Dethiobiotin. 8-Amino-7-(carboxyamino)nonanoate + ATP <=> Dethiobiotin + ADP + Orthophosphate (R12934, EC 6.3.3.3). Catalysed by dethiobiotin synthetase: bioD, CPI19_06620.
* L-Glutamate + L-Cysteine <=> gamma-L-Glutamyl-L-cysteine. ATP + L-Glutamate + L-Cysteine <=> ADP + Orthophosphate + gamma-L-Glutamyl-L-cysteine (R00894, EC 6.3.2.2). Catalysed by glutamate---cysteine ligase / carboxylate-amine ligase: CPI19_09215.
* 1D-myo-Inositol 3-phosphate <=> myo-Inositol. 1D-myo-Inositol 3-phosphate + H2O <=> myo-Inositol + Orthophosphate (R01187, EC 3.1.3.25). Catalysed by myo-inositol-1(or 4)-monophosphatase: CPI19_04680.
* 1-Acyl-sn-glycerol 3-phosphate <=> Phosphatidate. Phosphatidate + CoA <=> 1-Acyl-sn-glycerol 3-phosphate + Acyl-CoA (R02241, EC 2.3.1.51). Catalysed by 1-acyl-sn-glycerol-3-phosphate acyltransferase: CPI19_04380.
* 1,2-Diacyl-sn-glycerol <=> Triacylglycerol. Triacylglycerol + CoA <=> 1,2-Diacyl-sn-glycerol + Acyl-CoA (R02251, EC 2.3.1.20). Catalysed by diacylglycerol O-acyltransferase / trehalose O-mycolyltransferase / mycolyltransferase Ag85: CPI19_09905.
* (S)-1-Pyrroline-5-carboxylate <=> L-Proline. L-Proline + NAD+ <=> (S)-1-Pyrroline-5-carboxylate + NADH + H+ (R01248, EC 1.5.1.2). Catalysed by pyrroline-5-carboxylate reductase: proC.
* Phenylpyruvate <=> L-Phenylalanine. L-Phenylalanine + 2-Oxoglutarate <=> Phenylpyruvate + L-Glutamate (R00694, EC 2.6.1.9). Catalysed by histidinol-phosphate aminotransferase: hisC, CPI19_04005, CPI19_04650.
* Succinate semialdehyde <=> Succinate. Succinate semialdehyde + NAD+ + H2O <=> Succinate + NADH + H+ (R00713, EC 1.2.1.16). Catalysed by succinate-semialdehyde dehydrogenase / glutarate-semialdehyde dehydrogenase: CPI19_08300, CPI19_09785.
* Succinate semialdehyde <=> Succinate. Succinate semialdehyde + NADP+ + H2O <=> Succinate + NADPH + H+ (R00714, EC 1.2.1.16, 1.2.1.79). Catalysed by succinate-semialdehyde dehydrogenase / glutarate-semialdehyde dehydrogenase: CPI19_08300, CPI19_09785.
* Phosphatidate <=> CDP-diacylglycerol. CTP + Phosphatidate <=> Diphosphate + CDP-diacylglycerol (R01799, EC 2.7.7.41). Catalysed by phosphatidate cytidylyltransferase: CPI19_04920.
* Fe-coproporphyrin III <=> Heme. Fe-coproporphyrin III + 2 S-Adenosyl-L-methionine <=> Heme + 2 CO2 + 2 5'-Deoxyadenosine + 2 L-Methionine (R12002, EC 1.3.98.6). Catalysed by AdoMet-dependent heme synthase: CPI19_06815.
* Nitrite <=> Ammonia. Ammonia + 2 H2O + 6 Ferricytochrome c <=> Nitrite + 6 Ferrocytochrome c + 6 H+ (R05712, EC 1.7.2.2). Catalysed by nitrite reductase (cytochrome c-552): CPI19_09355; cytochrome c nitrite reductase small subunit: nrfH (CPI19_09360).
* UDP-alpha-D-galactose <=> UDP-alpha-D-galactofuranose (R00505, EC 5.4.99.9). Catalysed by UDP-galactopyranose mutase: glf (CPI19_09955).
* Hexadecanoic acid <=> Palmitoyl-CoA. ATP + Hexadecanoic acid + CoA <=> AMP + Palmitoyl-CoA + Diphosphate (R01280, EC 6.2.1.3). Catalysed by long-chain-fatty-acid---CoA ligase: CPI19_01315, CPI19_03785.
* D-Ribose 5-phosphate <=> 5-Phospho-alpha-D-ribose 1-diphosphate. ATP + D-Ribose 5-phosphate <=> AMP + 5-Phospho-alpha-D-ribose 1-diphosphate (R01049, EC 2.7.6.1). Catalysed by ribose-phosphate pyrophosphokinase: CPI19_07980.
* D-Ribose 5-phosphate + D-Glyceraldehyde 3-phosphate + L-Glutamine <=> Pyridoxal phosphate. D-Ribose 5-phosphate + D-Glyceraldehyde 3-phosphate + L-Glutamine <=> Pyridoxal phosphate + L-Glutamate + 3 H2O + Orthophosphate (R10089, EC 4.3.3.6). Catalysed by pyridoxal 5'-phosphate synthase pdxS subunit: pdxS (CPI19_00675); pyridoxal 5'-phosphate synthase pdxT subunit: pdxT (CPI19_00680).
* 2-Oxoadipate <=> Glutaryl-CoA. 2-Oxoadipate + CoA + NAD+ <=> Glutaryl-CoA + CO2 + NADH + H+ (R01933, EC 1.2.1.-). Catalysed by dihydrolipoyl dehydrogenase: lpdA.
* Malonyl-[acyl-carrier protein] + Hexadecanoyl-[acp] <=> 3-Oxostearoyl-[acp]. Hexadecanoyl-[acp] + Malonyl-[acyl-carrier protein] <=> 3-Oxostearoyl-[acp] + Acyl-carrier protein + CO2 (R07762, EC 2.3.1.-). Catalysed by fatty acid synthase, bacteria type: CPI19_03235.
* 3-Oxostearoyl-[acp] <=> (3R)-3-Hydroxyoctadecanoyl-[acyl-carrier protein]. 3-Oxostearoyl-[acp] + NADPH + H+ <=> (3R)-3-Hydroxyoctadecanoyl-[acyl-carrier protein] + NADP+ (R07763, EC 2.3.1.-). Catalysed by fatty acid synthase, bacteria type: CPI19_03235.
* (3R)-3-Hydroxyoctadecanoyl-[acyl-carrier protein] <=> (2E)-Octadecenoyl-[acp]. (3R)-3-Hydroxyoctadecanoyl-[acyl-carrier protein] <=> (2E)-Octadecenoyl-[acp] + H2O (R07764, EC 2.3.1.-). Catalysed by fatty acid synthase, bacteria type: CPI19_03235.
* (2E)-Octadecenoyl-[acp] <=> Octadecanoyl-[acyl-carrier protein]. (2E)-Octadecenoyl-[acp] + NADH + H+ <=> Octadecanoyl-[acyl-carrier protein] + NAD+ (R07765, EC 2.3.1.-). Catalysed by fatty acid synthase, bacteria type: CPI19_03235.
* Retinol <=> Retinal. Retinol + NAD+ <=> Retinal + NADH + H+ (R02124, EC 1.1.1.1). Catalysed by alcohol dehydrogenase, propanol-preferring: adhP (CPI19_09570).
* CoA <=> Acyl-carrier protein. CoA + Apo-[acyl-carrier protein] <=> Adenosine 3',5'-bisphosphate + Acyl-carrier protein (R01625, EC 2.7.8.7). Catalysed by holo-[acyl-carrier protein] synthase: CPI19_03240; enterobactin synthetase component D / holo-[acyl-carrier protein] synthase: CPI19_05085.
* Acyl-carrier protein <=> Pantetheine 4'-phosphate. Acyl-carrier protein + H2O <=> Pantetheine 4'-phosphate + Apo-[acyl-carrier protein] (R01623, EC 3.1.4.14). Catalysed by [acyl-carrier-protein] phosphodiesterase: CPI19_05080.
* Hexadecanoyl-[acp] <=> Palmitoyl-CoA. Hexadecanoyl-[acp] + CoA <=> Palmitoyl-CoA + Acyl-carrier protein (R10700, EC 2.3.1.-). Catalysed by fatty acid synthase, bacteria type: CPI19_03235.
* Acetyl-CoA <=> Malonyl-CoA. Malonyl-CoA + Pyruvate <=> Acetyl-CoA + Oxaloacetate (R00353, EC 2.1.3.1). Catalysed by methylmalonyl-CoA carboxyltransferase 5S subunit: CPI19_02860; methylmalonyl-CoA carboxyltransferase 12S subunit: CPI19_02865, CPI19_02870; methylmalonyl-CoA carboxyltransferase 1.3S subunit: CPI19_02875.
* Propanoyl-CoA <=> Propanoyl phosphate. Propanoyl-CoA + Orthophosphate <=> Propanoyl phosphate + CoA (R00921, EC 2.3.1.8). Catalysed by phosphate acetyltransferase: CPI19_09285.
* Propanoyl-CoA <=> (S)-Methylmalonyl-CoA. (S)-Methylmalonyl-CoA + Pyruvate <=> Propanoyl-CoA + Oxaloacetate (R00930, EC 2.1.3.1). Catalysed by methylmalonyl-CoA carboxyltransferase 5S subunit: CPI19_02860.
* Fumarate <=> L-Aspartate. L-Aspartate <=> Fumarate + Ammonia (R00490, EC 4.3.1.1). Catalysed by aspartate ammonia-lyase: aspA (CPI19_06255).
* L-Glutamate <=> L-Glutamine. L-Glutamine + H2O <=> L-Glutamate + Ammonia (R00256, EC 3.5.1.2, 6.3.5.5). Catalysed by carbamoyl-phosphate synthase large subunit: carB; carbamoyl-phosphate synthase small subunit: carA; phosphoribosylformylglycinamidine synthase subunit PurQ / glutaminase: purQ.
* L-Glutamate <=> D-Glutamate (R00260, EC 5.1.1.3). Catalysed by glutamate racemase: CPI19_03165.
* Pyridoxine <=> Pyridoxine phosphate. ATP + Pyridoxine <=> ADP + Pyridoxine phosphate (R01909, EC 2.7.1.35). Catalysed by pyridoxine kinase: pdxY (CPI19_03830).
* Acetyl phosphate <=> Acetate. Acetyl phosphate + H2O <=> Acetate + Orthophosphate (R00317, EC 3.6.1.7). Catalysed by acylphosphatase: CPI19_04790.
* Pyruvate <=> Acetyl-CoA. Pyruvate + CoA + NAD+ <=> Acetyl-CoA + CO2 + NADH + H+ (R00209, EC 1.2.1.104). Catalysed by pyruvate dehydrogenase E1 component: aceE (CPI19_03970); dihydrolipoyl dehydrogenase: lpdA.
* Pyruvate <=> Acetyl-CoA. Acetyl-CoA + Formate <=> CoA + Pyruvate (R00212, EC 2.3.1.54). Catalysed by formate C-acetyltransferase: pflB (CPI19_01295).
* Pyruvate <=> (S)-Lactate. (S)-Lactate + NAD+ <=> Pyruvate + NADH + H+ (R00703, EC 1.1.1.27). Catalysed by L-lactate dehydrogenase: CPI19_01545, CPI19_10075.
* D-Alanine <=> D-Alanyl-D-alanine. ATP + 2 D-Alanine <=> ADP + Orthophosphate + D-Alanyl-D-alanine (R01150, EC 6.3.2.4). Catalysed by D-alanine-D-alanine ligase: CPI19_06920.
* Pyruvate <=> Mercaptopyruvate. Mercaptopyruvate + Thioredoxin <=> Hydrogen sulfide + Pyruvate + Thioredoxin disulfide (R03105, EC 2.8.1.2). Catalysed by thiosulfate/3-mercaptopyruvate sulfurtransferase: CPI19_02425, CPI19_09445.
* Pyruvate <=> Acetate. Pyruvate + Ubiquinone + H2O <=> Acetate + Ubiquinol + CO2 (R03145, EC 1.2.5.1). Catalysed by pyruvate dehydrogenase (quinone): CPI19_08855.
* L-Cysteine + [Enzyme]-cysteine <=> [Enzyme]-S-sulfanylcysteine. [Enzyme]-cysteine + L-Cysteine <=> [Enzyme]-S-sulfanylcysteine + L-Alanine (R07460, EC 2.8.1.7). Catalysed by cysteine desulfurase: CPI19_07175.
* Phosphoenolpyruvate <=> Pyruvate. Nucleoside triphosphate + Pyruvate <=> NDP + Phosphoenolpyruvate (R02320, EC 2.7.1.40). Catalysed by pyruvate kinase: pyk.
* 2-Oxoglutarate <=> Succinyl-CoA. 2-Oxoglutarate + CoA + NAD+ <=> Succinyl-CoA + CO2 + NADH + H+ (R08549, EC 1.2.1.105). Catalysed by dihydrolipoyl dehydrogenase: lpdA; multifunctional 2-oxoglutarate metabolism enzyme: CPI19_07510.
* D-Glutamate <=> D-Glutamine. D-Glutamine + H2O <=> D-Glutamate + Ammonia (R01579, EC 3.5.1.2). Catalysed by phosphoribosylformylglycinamidine synthase subunit PurQ / glutaminase: purQ.
* (3S)-Citramalyl-CoA <=> Itaconyl-CoA. (3S)-Citramalyl-CoA <=> Itaconyl-CoA + H2O (R02491, EC 4.2.1.56). Catalysed by itaconyl-CoA hydratase: CPI19_05665.
* (3S)-Citramalyl-CoA <=> (S)-2-Methylmalate. Succinyl-CoA + (S)-2-Methylmalate <=> Succinate + (3S)-Citramalyl-CoA (R03154, EC 2.8.3.22). Catalysed by itaconate CoA-transferase: CPI19_05660.
* (S)-3-Hydroxyisobutyrate <=> (S)-Methylmalonate semialdehyde. (S)-3-Hydroxyisobutyrate + NAD+ <=> (S)-Methylmalonate semialdehyde + NADH + H+ (R05066, EC 1.1.1.31). Catalysed by 3-hydroxyisobutyrate dehydrogenase: CPI19_00780, CPI19_01435.
* 3-Fumarylpyruvate <=> Fumarate + Pyruvate. 3-Fumarylpyruvate + H2O <=> Fumarate + Pyruvate (R01085, EC 3.7.1.5). Catalysed by acylpyruvate hydrolase: CPI19_00795.
* Itaconate <=> Itaconyl-CoA. Succinyl-CoA + Itaconate <=> Succinate + Itaconyl-CoA (R02407, EC 2.8.3.-). Catalysed by itaconate CoA-transferase: CPI19_05660.
* D-Fructose 6-phosphate <=> D-Fructose 1,6-bisphosphate. Diphosphate + D-Fructose 6-phosphate <=> Orthophosphate + D-Fructose 1,6-bisphosphate (R00764, EC 2.7.1.90). Catalysed by ATP-dependent phosphofructokinase / diphosphate-dependent phosphofructokinase: CPI19_07100.
* GTP <=> Guanosine 3'-diphosphate 5'-triphosphate. ATP + GTP <=> AMP + Guanosine 3'-diphosphate 5'-triphosphate (R00429, EC 2.7.6.5). Catalysed by GTP diphosphokinase / guanosine-3',5'-bis(diphosphate) 3'-diphosphatase: CPI19_05630.
* Guanosine 3'-diphosphate 5'-triphosphate <=> Guanosine 3',5'-bis(diphosphate). Guanosine 3'-diphosphate 5'-triphosphate + H2O <=> Guanosine 3',5'-bis(diphosphate) + Orthophosphate (R03409, EC 3.6.1.11, 3.6.1.40). Catalysed by exopolyphosphatase / guanosine-5'-triphosphate,3'-diphosphate pyrophosphatase: CPI19_01345, CPI19_07920.
* Guanosine 3',5'-bis(diphosphate) <=> GDP. Guanosine 3',5'-bis(diphosphate) + H2O <=> GDP + Diphosphate (R00336, EC 3.1.7.2). Catalysed by GTP diphosphokinase / guanosine-3',5'-bis(diphosphate) 3'-diphosphatase: CPI19_05630.
* GDP <=> GTP. GTP + Pyruvate <=> GDP + Phosphoenolpyruvate (R00430, EC 2.7.1.40). Catalysed by pyruvate kinase: pyk.
* GTP <=> 3',5'-Cyclic GMP. GTP <=> 3',5'-Cyclic GMP + Diphosphate (R00434, EC 4.6.1.1). Catalysed by adenylate cyclase: CPI19_01170.
* Guanine <=> GMP. GMP + Diphosphate <=> Guanine + 5-Phospho-alpha-D-ribose 1-diphosphate (R01229, EC 2.4.2.8). Catalysed by hypoxanthine phosphoribosyltransferase: hpt (CPI19_09090).
* Xanthine <=> Xanthosine 5'-phosphate. Xanthosine 5'-phosphate + Diphosphate <=> Xanthine + 5-Phospho-alpha-D-ribose 1-diphosphate (R02142, EC 2.4.2.8). Catalysed by hypoxanthine phosphoribosyltransferase: hpt.
* Xanthosine 5'-phosphate <=> Xanthosine. Xanthosine 5'-phosphate + H2O <=> Xanthosine + Orthophosphate (R02719, EC 3.1.3.5). Catalysed by 5'-nucleotidase: CPI19_03955.
* Xanthosine <=> Xanthine. Xanthosine + Orthophosphate <=> Xanthine + alpha-D-Ribose 1-phosphate (R02297, EC 2.4.2.1). Catalysed by purine-nucleoside phosphorylase: deoD.
* dGTP <=> dGMP. dGTP + H2O <=> dGMP + Diphosphate (R01855, EC 3.6.1.-). Catalysed by XTP/dITP diphosphohydrolase: rdgB (CPI19_03180).
* dGTP <=> Deoxyguanosine. dGTP + H2O <=> Deoxyguanosine + Triphosphate (R01856, EC 3.1.5.1). Catalysed by dGTPase: CPI19_03895.
* Deoxyguanosine <=> dGMP. dGMP + H2O <=> Deoxyguanosine + Orthophosphate (R01968, EC 3.1.3.5). Catalysed by 5'-nucleotidase: CPI19_03955.
* Deoxyguanosine <=> Guanine. Deoxyguanosine + Orthophosphate <=> Guanine + 2-Deoxy-D-ribose 1-phosphate (R01969, EC 2.4.2.1). Catalysed by purine-nucleoside phosphorylase: deoD.
* GTP <=> dGTP. GTP + Formate <=> dGTP + CO2 + H2O (R11633, EC 1.1.98.6). Catalysed by ribonucleoside-triphosphate reductase (formate): CPI19_01710.
* Dihydrofolate <=> Folate. Dihydrofolate + NAD+ <=> Folate + NADH + H+ (R02235, EC 1.5.1.3). Catalysed by dihydrofolate reductase: CPI19_08340.
* Folate <=> Tetrahydrofolate. Tetrahydrofolate + 2 NAD+ <=> Folate + 2 NADH + 2 H+ (R00937, EC 1.5.1.3). Catalysed by dihydrofolate reductase: CPI19_08340.
* Folinic acid <=> 5,10-Methenyltetrahydrofolate. ATP + Folinic acid + H+ <=> ADP + Orthophosphate + 5,10-Methenyltetrahydrofolate (R02301, EC 6.3.3.2). Catalysed by 5-formyltetrahydrofolate cyclo-ligase: CPI19_08165.
* Tetrahydrofolate <=> 10-Formyltetrahydrofolate. L-Methionyl-tRNA + 10-Formyltetrahydrofolate <=> Tetrahydrofolate + N-Formylmethionyl-tRNA (R03940, EC 2.1.2.9). Catalysed by methionyl-tRNA formyltransferase: CPI19_05870.
* Tetrahydrofolate <=> 5,10-Methenyltetrahydrofolate. 5'-Phosphoribosylglycinamide + 5,10-Methenyltetrahydrofolate + H2O <=> 5'-Phosphoribosyl-N-formylglycinamide + Tetrahydrofolate (R04326, EC 2.1.2.2). Catalysed by phosphoribosylglycinamide formyltransferase 1: CPI19_08275.
* Folate <=> Tetrahydrofolate. Tetrahydrofolate + 2 NADP+ <=> Folate + 2 NADPH + 2 H+ (R00940, EC 1.5.1.3). Catalysed by dihydrofolate reductase: CPI19_08340.
* Dihydrofolate <=> Folate. Dihydrofolate + NADP+ <=> Folate + NADPH + H+ (R02236, EC 1.5.1.3). Catalysed by dihydrofolate reductase: CPI19_08340.
* Thiosulfate <=> Sulfite. Thiosulfate + Cyanide ion <=> Sulfite + Thiocyanate (R01931, EC 2.8.1.1). Catalysed by thiosulfate/3-mercaptopyruvate sulfurtransferase: CPI19_02425, CPI19_09445.
* Adenylyl sulfate <=> P1,P4-Bis(5'-adenosyl)tetraphosphate. Adenylyl sulfate + ATP <=> Sulfate + P1,P4-Bis(5'-adenosyl)tetraphosphate (R01618, EC 2.7.7.53). Catalysed by ATP adenylyltransferase: CPI19_05540.
* AMP <=> Adenine. AMP + H2O <=> Adenine + D-Ribose 5-phosphate (R00182, EC 3.2.2.4). Catalysed by AMP nucleosidase: amn (CPI19_00325).
* Adenosine <=> Adenine. Adenosine + Orthophosphate <=> Adenine + alpha-D-Ribose 1-phosphate (R01561, EC 2.4.2.1). Catalysed by purine-nucleoside phosphorylase: deoD; purine-nucleoside/S-methyl-5'-thioadenosine phosphorylase / adenosine deaminase: pgeF.
* AMP <=> Adenine. AMP + Diphosphate <=> Adenine + 5-Phospho-alpha-D-ribose 1-diphosphate (R00190, EC 2.4.2.7). Catalysed by adenine phosphoribosyltransferase: CPI19_05625.
* P1,P4-Bis(5'-adenosyl)tetraphosphate <=> ADP. ADP + ATP <=> Orthophosphate + P1,P4-Bis(5'-adenosyl)tetraphosphate (R00126, EC 2.7.7.53). Catalysed by ATP adenylyltransferase: CPI19_05540.
* ATP <=> 3',5'-Cyclic AMP. ATP <=> 3',5'-Cyclic AMP + Diphosphate (R00089, EC 4.6.1.1). Catalysed by adenylate cyclase: CPI19_01170.
* dATP <=> dADP. dATP + Pyruvate <=> dADP + Phosphoenolpyruvate (R01138, EC 2.7.1.40). Catalysed by pyruvate kinase: pyk.
* dADP <=> dAMP. ATP + dAMP <=> ADP + dADP (R01547, EC 2.7.4.3). Catalysed by adenylate kinase: CPI19_01960.
* dAMP <=> Deoxyadenosine. dAMP + H2O <=> Deoxyadenosine + Orthophosphate (R02088, EC 3.1.3.5). Catalysed by 5'-nucleotidase: CPI19_03955.
* Deoxyadenosine <=> Deoxyinosine. Deoxyadenosine + H2O <=> Deoxyinosine + Ammonia (R02556, EC 3.5.4.4). Catalysed by adenosine deaminase: CPI19_02360.
* Deoxyadenosine <=> Adenine. Deoxyadenosine + Orthophosphate <=> Adenine + 2-Deoxy-D-ribose 1-phosphate (R02557, EC 2.4.2.1). Catalysed by purine-nucleoside phosphorylase: deoD.
* ATP <=> dATP. ATP + Formate <=> dATP + CO2 + H2O (R11634, EC 1.1.98.6). Catalysed by ribonucleoside-triphosphate reductase (formate): CPI19_01710.
* Methanesulfonic acid <=> Sulfite. Methanesulfonic acid + Reduced FMN + Oxygen <=> FMN + Sulfite + H2O + Formaldehyde (R10206, EC 1.14.14.34, 1.14.14.5). Catalysed by FMN reductase: CPI19_05260, CPI19_05680.
* Cob(I)yrinate a,c diamide <=> Adenosyl cobyrinate a,c diamide. Cob(I)yrinate a,c diamide + ATP <=> Adenosyl cobyrinate a,c diamide + Triphosphate (R05220, EC 2.5.1.17). Catalysed by cob(I)alamin adenosyltransferase: CPI19_08570; cob(I)alamin adenosyltransferase: cobO.
* 1-(5'-Phosphoribosyl)-5-amino-4-imidazolecarboxamide <=> 5-Amino-4-imidazolecarboxyamide. 1-(5'-Phosphoribosyl)-5-amino-4-imidazolecarboxamide + Diphosphate <=> 5-Amino-4-imidazolecarboxyamide + 5-Phospho-alpha-D-ribose 1-diphosphate (R04378, EC 2.4.2.7). Catalysed by adenine phosphoribosyltransferase: CPI19_05625.
* Inosine <=> Hypoxanthine. Inosine + H2O <=> Hypoxanthine + D-Ribose (R01770, EC 3.2.2.2). Catalysed by inosine/uridine nucleosidase: CPI19_08995.
* Hypoxanthine <=> Deoxyinosine. Deoxyinosine + Orthophosphate <=> Hypoxanthine + 2-Deoxy-D-ribose 1-phosphate (R02748, EC 2.4.2.1). Catalysed by purine-nucleoside phosphorylase: deoD.
* IMP <=> Hypoxanthine. IMP + Diphosphate <=> Hypoxanthine + 5-Phospho-alpha-D-ribose 1-diphosphate (R01132, EC 2.4.2.8). Catalysed by hypoxanthine phosphoribosyltransferase: hpt.
* IMP <=> GMP. IMP + Ammonia + NADP+ <=> GMP + NADPH + H+ (R01134, EC 1.7.1.7). Catalysed by GMP reductase: CPI19_04100.
* Dimethylallyl diphosphate <=> tRNA containing 6-isopentenyladenosine. Dimethylallyl diphosphate + tRNA adenine <=> Diphosphate + tRNA containing 6-isopentenyladenosine (R01122, EC 2.5.1.75). Catalysed by tRNA dimethylallyltransferase: miaA (CPI19_05230).
* 3-Methyl-2-oxobutanoic acid <=> L-Valine. L-Valine + Pyruvate <=> 3-Methyl-2-oxobutanoic acid + L-Alanine (R01215, EC 2.6.1.66). Catalysed by alanine-synthesizing transaminase: CPI19_09740.
* 2-Oxobutanoate <=> Propanoyl-CoA. 2-Oxobutanoate + CoA <=> Propanoyl-CoA + Formate (R06987, EC 2.3.1.54). Catalysed by formate C-acetyltransferase: pflB.
* D-Fructose 1-phosphate <=> Glycerone phosphate. D-Fructose 1-phosphate <=> Glycerone phosphate + D-Glyceraldehyde (R02568, EC 4.1.2.13). Catalysed by fructose-bisphosphate aldolase, class II: fbaA.
* D-Fructose 1-phosphate <=> D-Fructose 1,6-bisphosphate. ATP + D-Fructose 1-phosphate <=> ADP + D-Fructose 1,6-bisphosphate (R13203, EC 2.7.1.56). Catalysed by 1-phosphofructokinase: CPI19_05285.
* D-Mannose <=> D-Mannose 6-phosphate. Protein N(pi)-phospho-L-histidine + D-Mannose <=> Protein histidine + D-Mannose 6-phosphate (R02630, EC 2.7.1.191). Catalysed by mannose PTS system EIIBCA component: CPI19_04850.
* D-Fructose <=> D-Fructose 1-phosphate. Protein N(pi)-phospho-L-histidine + D-Fructose <=> Protein histidine + D-Fructose 1-phosphate (R03232, EC 2.7.1.202). Catalysed by fructose PTS system EIIBC or EIIC component: CPI19_05280.
* alpha-D-Glucose <=> beta-D-Glucose (R01602, EC 5.1.3.3). Catalysed by aldose 1-epimerase: CPI19_07470.
* beta-D-Glucose <=> beta-D-Glucose 6-phosphate. ATP + beta-D-Glucose <=> ADP + beta-D-Glucose 6-phosphate (R01600, EC 2.7.1.2). Catalysed by glucokinase: CPI19_04375, CPI19_10420.
* beta-D-Glucose <=> beta-D-Glucose 6-phosphate. Polyphosphate + beta-D-Glucose <=> Polyphosphate + beta-D-Glucose 6-phosphate (R02187, EC 2.7.1.63). Catalysed by polyphosphate glucokinase: CPI19_05415.
* alpha-D-Glucose 6-phosphate <=> alpha-D-Glucose. Protein N(pi)-phospho-L-histidine + D-Glucose <=> Protein histidine + alpha-D-Glucose 6-phosphate (R02738, EC 2.7.1.199). Catalysed by sugar PTS system EIIA component: CPI19_00645.
* CTP <=> CMP. CTP + H2O <=> CMP + Diphosphate (R00515, EC 3.6.1.-). Catalysed by nucleoside triphosphate pyrophosphatase: CPI19_02445.
* CMP <=> Cytidine. CMP + H2O <=> Cytidine + Orthophosphate (R00511, EC 3.1.3.5). Catalysed by 5'-nucleotidase: CPI19_03955.
* Cytidine <=> Uridine. Cytidine + H2O <=> Uridine + Ammonia (R01878, EC 3.5.4.5). Catalysed by cytidine deaminase: CPI19_10065.
* Uridine <=> Uracil. Uridine + H2O <=> Uracil + D-Ribose (R01080, EC 3.2.2.3). Catalysed by inosine/uridine nucleosidase: CPI19_08995.
* CDP <=> CMP. ATP + CMP <=> ADP + CDP (R00512, EC 2.7.4.25). Catalysed by CMP/dCMP kinase: CPI19_06590.
* dCTP <=> dUTP. dCTP + H2O <=> dUTP + Ammonia (R02325, EC 3.5.4.13). Catalysed by dCTP deaminase: CPI19_09775.
* dUDP <=> dUMP. ATP + dUMP <=> ADP + dUDP (R02098, EC 2.7.4.9). Catalysed by dTMP kinase: CPI19_02590.
* dUTP <=> UTP. UTP + Formate <=> dUTP + CO2 + H2O (R11635, EC 1.1.98.6). Catalysed by ribonucleoside-triphosphate reductase (formate): CPI19_01710.
* CTP <=> dCTP. CTP + Formate <=> dCTP + CO2 + H2O (R11636, EC 1.1.98.6). Catalysed by ribonucleoside-triphosphate reductase (formate): CPI19_01710.
* L-Serine <=> Dehydroalanine. L-Serine <=> Dehydroalanine + H2O (R00590, EC 4.3.1.17). Catalysed by L-serine dehydratase: CPI19_01870, CPI19_05675.
* L-Serine <=> L-Cysteine. L-Serine + Hydrogen sulfide <=> L-Cysteine + H2O (R00891, EC 4.2.1.22). Catalysed by cystathionine beta-synthase: CPI19_08405.
* L-Serine <=> 5,10-Methylenetetrahydromethanopterin. L-Serine + 5,6,7,8-Tetrahydromethanopterin <=> 5,10-Methylenetetrahydromethanopterin + Glycine + H2O (R09099, EC 2.1.2.1). Catalysed by glycine hydroxymethyltransferase: CPI19_07860.
* Chitobiose <=> N-Acetyl-D-glucosamine. Chitobiose + H2O <=> 2 N-Acetyl-D-glucosamine (R00022, EC 3.2.1.52). Catalysed by beta-N-acetylhexosaminidase: CPI19_09795.
* Uroporphyrinogen I <=> Coproporphyrinogen I. Uroporphyrinogen I <=> Coproporphyrinogen I + 4 CO2 (R04972, EC 4.1.1.37). Catalysed by uroporphyrinogen decarboxylase: hemE.
* Protoporphyrin <=> Magnesium protoporphyrin. ATP + Protoporphyrin + Magnesium cation + H2O <=> ADP + Orthophosphate + Magnesium protoporphyrin + 2 H+ (R03877, EC 6.6.1.1). Catalysed by magnesium chelatase subunit I: CPI19_04990.
* Heme <=> Heme O. Heme + H2O + trans,trans-Farnesyl diphosphate <=> Heme O + Diphosphate (R07411, EC 2.5.1.141). Catalysed by heme o synthase: CPI19_05980.
* Heme O <=> Heme A. Heme O + H2O + 2 Acceptor <=> Heme A + 2 Reduced acceptor (R07412, EC 1.17.99.9). Catalysed by heme a synthase: CPI19_05985.
* Heme <=> Biliverdin. Heme + 6 Reduced ferredoxin + 3 Oxygen + 6 H+ <=> Biliverdin + Fe2+ + CO + 6 Oxidized ferredoxin + 3 H2O (R11579, EC 1.14.15.20). Catalysed by heme oxygenase (biliverdin-producing, ferredoxin): CPI19_04065.
* Hydroxyproline <=> L-1-Pyrroline-3-hydroxy-5-carboxylate. Hydroxyproline + NAD+ <=> L-1-Pyrroline-3-hydroxy-5-carboxylate + NADH + H+ (R03291, EC 1.5.1.2). Catalysed by pyrroline-5-carboxylate reductase: proC.
* Hydroxyproline <=> L-1-Pyrroline-3-hydroxy-5-carboxylate. Hydroxyproline + NADP+ <=> L-1-Pyrroline-3-hydroxy-5-carboxylate + NADPH + H+ (R03293, EC 1.5.1.2). Catalysed by pyrroline-5-carboxylate reductase: proC.
* alpha-D-Ribose 1-phosphate <=> D-Ribose 5-phosphate (R01057, EC 5.4.2.2). Catalysed by phosphoglucomutase: CPI19_03000.
